ec042 (PaulineGHG/aucomana), a genome-scale metabolic model of an organism or community that the file does not name: subsystems with one or two reactions (part 3 of 7)

- a menaquinol [cytosol] + dimethyl sulfoxide [extracellular] → a menaquinone [cytosol] + H2O [extracellular] + dimethyl sulfide [extracellular]. anaerobic dimethyl sulfoxide reductase, encoded by (EC042_0986) or (EC042_0987) or (EC042_0988) or (EC042_1737) or (EC042_1735) or (EC042_1734).
- a menaquinone [cytosol] + 2 H+ [cytosol] + H2 [extracellular] ⇌ a menaquinol [cytosol] + 2 H+ [extracellular]. hydrogen:menaquinone oxidoreductase, encoded by (EC042_1059) or (EC042_3285) or (EC042_3286) or (EC042_3284) or (EC042_3287) or (EC042_1838) or (EC042_1548) or (EC042_1125) or (EC042_1057) or (EC042_1058) or (EC042_3280) or (EC042_3282).
Subsystem: hydrogen to dimethyl sulfoxide electron transfer

- a menaquinol [cytosol] + dimethyl sulfoxide [extracellular] → a menaquinone [cytosol] + H2O [extracellular] + dimethyl sulfide [extracellular]. anaerobic dimethyl sulfoxide reductase, encoded by (EC042_0986) or (EC042_0987) or (EC042_0988) or (EC042_1737) or (EC042_1735) or (EC042_1734).
Subsystem: NADH to dimethyl sulfoxide electron transfer

- a menaquinol [cytosol] + dimethyl sulfoxide [extracellular] → a menaquinone [cytosol] + H2O [extracellular] + dimethyl sulfide [extracellular]. anaerobic dimethyl sulfoxide reductase, encoded by (EC042_0986) or (EC042_0987) or (EC042_0988) or (EC042_1737) or (EC042_1735) or (EC042_1734).
- a menaquinone [cytosol] + 2 H+ [cytosol] + formate [extracellular] → a menaquinol [cytosol] + CO2 [extracellular] + H+ [extracellular]. formate dehydrogenase (menaquinone), encoded by (EC042_1604) or (EC042_1608) or (EC042_4266) or (EC042_1607) or (EC042_4267) or (EC042_4268).
Subsystem: formate to dimethyl sulfoxide electron transfer

- (R)-lactate + NAD+ ⇌ pyruvate + NADH + H+ in the cytosol. D-lactate dehydrogenase, encoded by (EC042_1527) or (EC042_2366).
- L-glutamate + NAD+ + H2O ⇌ 2-oxoglutarate + ammonium + NADH + H+ in the cytosol. L-Glutamate:NAD+ oxidoreductase (deaminating), encoded by predicted_UTI89_C0015_vs_FN554766.1.
Subsystem: L-alanine degradation II (to D-lactate)

- (R)-lactate + NAD+ ⇌ pyruvate + NADH + H+ in the cytosol. D-lactate dehydrogenase, encoded by (EC042_1527) or (EC042_2366).
Subsystem: PWY-8188

- (R)-lactate + NAD+ ⇌ pyruvate + NADH + H+ in the cytosol. D-lactate dehydrogenase, encoded by (EC042_1527) or (EC042_2366).
Subsystem: PWY-8274

- all-trans-octaprenyl diphosphate + 1,4-dihydroxy-2-naphthoate + H+ → demethylmenaquinol-8 + diphosphate + CO2 in the cytosol. 1,4-dihydroxy-2-naphthoate octaprenyltransferase, encoded by EC042_4304.
Subsystem: demethylmenaquinol-8 biosynthesis I

- dTTP + H+ + α-D-glucopyranose 1-phosphate → dTDP-α-D-glucose + diphosphate in the cytosol. glucose-1-phosphate thymidylyltransferase, encoded by (EC042_4166) or (EC042_0396).
- dTDP-α-D-glucose → H2O + dTDP-4-dehydro-6-deoxy-α-D-glucopyranose in the cytosol. dTDP-glucose 4,6-dehydratase, encoded by EC042_4165.
Subsystem: dTDP-L-olivose biosynthesis

- dTTP + H+ + α-D-glucopyranose 1-phosphate → dTDP-α-D-glucose + diphosphate in the cytosol. glucose-1-phosphate thymidylyltransferase, encoded by (EC042_4166) or (EC042_0396).
- dTDP-α-D-glucose → H2O + dTDP-4-dehydro-6-deoxy-α-D-glucopyranose in the cytosol. dTDP-glucose 4,6-dehydratase, encoded by EC042_4165.
Subsystem: dTDP-D-beta-fucofuranose biosynthesis

- dTTP + H+ + α-D-glucopyranose 1-phosphate → dTDP-α-D-glucose + diphosphate in the cytosol. glucose-1-phosphate thymidylyltransferase, encoded by (EC042_4166) or (EC042_0396).
- dTDP-α-D-glucose → H2O + dTDP-4-dehydro-6-deoxy-α-D-glucopyranose in the cytosol. dTDP-glucose 4,6-dehydratase, encoded by EC042_4165.
Subsystem: dTDP-alpha-D-mycaminose biosynthesis

- dTTP + H+ + α-D-glucopyranose 1-phosphate → dTDP-α-D-glucose + diphosphate in the cytosol. glucose-1-phosphate thymidylyltransferase, encoded by (EC042_4166) or (EC042_0396).
- dTDP-α-D-glucose → H2O + dTDP-4-dehydro-6-deoxy-α-D-glucopyranose in the cytosol. dTDP-glucose 4,6-dehydratase, encoded by EC042_4165.
Subsystem: dTDP-D-forosamine biosynthesis

- dTTP + H+ + α-D-glucopyranose 1-phosphate → dTDP-α-D-glucose + diphosphate in the cytosol. glucose-1-phosphate thymidylyltransferase, encoded by (EC042_4166) or (EC042_0396).
- dTDP-α-D-glucose → H2O + dTDP-4-dehydro-6-deoxy-α-D-glucopyranose in the cytosol. dTDP-glucose 4,6-dehydratase, encoded by EC042_4165.
Subsystem: dTDP-L-megosamine biosynthesis

- dTTP + H+ + α-D-glucopyranose 1-phosphate → dTDP-α-D-glucose + diphosphate in the cytosol. glucose-1-phosphate thymidylyltransferase, encoded by (EC042_4166) or (EC042_0396).
- dTDP-α-D-glucose → H2O + dTDP-4-dehydro-6-deoxy-α-D-glucopyranose in the cytosol. dTDP-glucose 4,6-dehydratase, encoded by EC042_4165.
Subsystem: dTDP-D-ravidosamine and dTDP-4-acetyl-D-ravidosamine biosynthesis

- dTTP + H+ + α-D-glucopyranose 1-phosphate → dTDP-α-D-glucose + diphosphate in the cytosol. glucose-1-phosphate thymidylyltransferase, encoded by (EC042_4166) or (EC042_0396).
- dTDP-α-D-glucose → H2O + dTDP-4-dehydro-6-deoxy-α-D-glucopyranose in the cytosol. dTDP-glucose 4,6-dehydratase, encoded by EC042_4165.
Subsystem: dTDP-6-deoxy-alpha-D-allose biosynthesis

- dTTP + H+ + α-D-glucopyranose 1-phosphate → dTDP-α-D-glucose + diphosphate in the cytosol. glucose-1-phosphate thymidylyltransferase, encoded by (EC042_4166) or (EC042_0396).
- dTDP-α-D-glucose → H2O + dTDP-4-dehydro-6-deoxy-α-D-glucopyranose in the cytosol. dTDP-glucose 4,6-dehydratase, encoded by EC042_4165.
Subsystem: dTDP-L-mycarose biosynthesis

- dTTP + H+ + α-D-glucopyranose 1-phosphate → dTDP-α-D-glucose + diphosphate in the cytosol. glucose-1-phosphate thymidylyltransferase, encoded by (EC042_4166) or (EC042_0396).
- dTDP-α-D-glucose → H2O + dTDP-4-dehydro-6-deoxy-α-D-glucopyranose in the cytosol. dTDP-glucose 4,6-dehydratase, encoded by EC042_4165.
Subsystem: dTDP-3-acetamido-alpha-D-fucose biosynthesis

- dTTP + H+ + α-D-glucopyranose 1-phosphate → dTDP-α-D-glucose + diphosphate in the cytosol. glucose-1-phosphate thymidylyltransferase, encoded by (EC042_4166) or (EC042_0396).
- dTDP-α-D-glucose → H2O + dTDP-4-dehydro-6-deoxy-α-D-glucopyranose in the cytosol. dTDP-glucose 4,6-dehydratase, encoded by EC042_4165.
Subsystem: dTDP-beta-L-4-epi-vancosamine biosynthesis

- dTTP + H+ + α-D-glucopyranose 1-phosphate → dTDP-α-D-glucose + diphosphate in the cytosol. glucose-1-phosphate thymidylyltransferase, encoded by (EC042_4166) or (EC042_0396).
- dTDP-α-D-glucose → H2O + dTDP-4-dehydro-6-deoxy-α-D-glucopyranose in the cytosol. dTDP-glucose 4,6-dehydratase, encoded by EC042_4165.
Subsystem: dTDP-beta-L-digitoxose biosynthesis

- dTTP + H+ + α-D-glucopyranose 1-phosphate → dTDP-α-D-glucose + diphosphate in the cytosol. glucose-1-phosphate thymidylyltransferase, encoded by (EC042_4166) or (EC042_0396).
- dTDP-α-D-glucose → H2O + dTDP-4-dehydro-6-deoxy-α-D-glucopyranose in the cytosol. dTDP-glucose 4,6-dehydratase, encoded by EC042_4165.
Subsystem: dTDP-3-acetamido-3,6-dideoxy-alpha-D-glucose biosynthesis

- dTTP + H+ + α-D-glucopyranose 1-phosphate → dTDP-α-D-glucose + diphosphate in the cytosol. glucose-1-phosphate thymidylyltransferase, encoded by (EC042_4166) or (EC042_0396).
- dTDP-α-D-glucose → H2O + dTDP-4-dehydro-6-deoxy-α-D-glucopyranose in the cytosol. dTDP-glucose 4,6-dehydratase, encoded by EC042_4165.
Subsystem: dTDP-D-olivose, dTDP-D-oliose and dTDP-D-mycarose biosynthesis

- dUTP + H2O → H+ + dUMP + diphosphate in the cytosol. deoxyuridine 5'-triphosphate nucleotidohydrolase, encoded by EC042_3946.
- 5-hydroxy-CTP + H2O → 5-hydroxy-CMP + diphosphate + H+ in the cytosol. CTP pyrophosphohydrolase, encoded by EC042_1924.
Subsystem: pyrimidine deoxyribonucleotides dephosphorylation

- a (3Z)-alk-3-enoyl-CoA ⇌ a (2E)-2-enoyl-CoA in the cytosol. fatty acid oxidation complex alpha subunit [includes: enoyl-CoA hydratase; 3-hydroxyacyl-CoA dehydrogenase; 3-hydroxybutyryl-CoA epimerase], encoded by (EC042_4224) or (EC042_2581).
Subsystem: fatty acid beta-oxidation III (unsaturated, odd number)

- a (2E)-2-enoyl-CoA + H2O → a 2,3,4-saturated (3S)-3-hydroxyacyl-CoA in the cytosol. fatty acid oxidation complex alpha subunit [includes: enoyl-CoA hydratase; 3-hydroxyacyl-CoA dehydrogenase; 3-hydroxybutyryl-CoA epimerase], encoded by (EC042_4224) or (EC042_2581).
- a 2,3,4-saturated (3R)-3-hydroxyacyl-CoA ⇌ a 2,3,4-saturated (3S)-3-hydroxyacyl-CoA in the cytosol. fatty acid oxidation complex alpha subunit [includes: enoyl-CoA hydratase; 3-hydroxyacyl-CoA dehydrogenase; 3-hydroxybutyryl-CoA epimerase], encoded by (EC042_4224) or (EC042_2581).
Subsystem: unsaturated, even numbered fatty acid beta-oxidation

- a (2E)-2-enoyl-CoA + H2O → a 2,3,4-saturated (3S)-3-hydroxyacyl-CoA in the cytosol. fatty acid oxidation complex alpha subunit [includes: enoyl-CoA hydratase; 3-hydroxyacyl-CoA dehydrogenase; 3-hydroxybutyryl-CoA epimerase], encoded by (EC042_4224) or (EC042_2581).
- a 2,3,4-saturated (3S)-3-hydroxyacyl-CoA + NAD+ → NADH + a 2,3,4-saturated 3-oxoacyl-CoA + H+ in the cytosol. fatty acid oxidation complex alpha subunit [includes: enoyl-CoA hydratase; 3-hydroxyacyl-CoA dehydrogenase; 3-hydroxybutyryl-CoA epimerase], encoded by (EC042_4224) or (EC042_2581).
Subsystem: methyl ketone biosynthesis (engineered)

- L-serine + ATP + H+ → (L-seryl)adenylate + diphosphate in the cytosol. enterobactin synthetase component F, encoded by (EC042_0633) or (EC042_0632) or (EC042_0624) or (EC042_0620).
Subsystem: shinorine biosynthesis

- L-serine + ATP + H+ → (L-seryl)adenylate + diphosphate in the cytosol. enterobactin synthetase component F, encoded by (EC042_0633) or (EC042_0632) or (EC042_0624) or (EC042_0620).
Subsystem: colibactin biosynthesis

- H2O + long chain polyphosphate → long chain polyphosphate + phosphate in the cytosol. exopolyphosphatase, encoded by (EC042_4156) or (EC042_2703) or (EC042_2938) or (EC042_2740).
- ATP + long chain polyphosphate ⇌ ADP + long chain polyphosphate in the cytosol. polyphosphate kinase, encoded by (EC042_2702) or (EC042_2814).
Subsystem: polyphosphate metabolism

- riboflavin + ATP → FMN + ADP + H+ in the cytosol. riboflavin biosynthesis protein [includes: riboflavin kinase; FMN adenylyltransferase], encoded by EC042_0027.
- FMN + H+ + ATP ⇌ FAD + diphosphate in the cytosol. riboflavin biosynthesis protein [includes: riboflavin kinase; FMN adenylyltransferase], encoded by EC042_0027.
Subsystem: flavin biosynthesis IV (mammalian)

- riboflavin + ATP → FMN + ADP + H+ in the cytosol. riboflavin biosynthesis protein [includes: riboflavin kinase; FMN adenylyltransferase], encoded by EC042_0027.
- FMN + NAD(P)H + 2 H+ → FMNH2 + NAD(P)+ in the cytosol. putative flavin reductase (pyrimidine utilization protein F), encoded by (EC042_1028) or (EC042_4222) or (EC042_4070) or (EC042_1082) or (EC042_1591) or (EC042_2959).
Subsystem: 5,6-dimethylbenzimidazole biosynthesis I (aerobic)

- a menaquinone [cytosol] + 2 H+ [cytosol] + formate [extracellular] → a menaquinol [cytosol] + CO2 [extracellular] + H+ [extracellular]. formate dehydrogenase (menaquinone), encoded by (EC042_1604) or (EC042_1608) or (EC042_4266) or (EC042_1607) or (EC042_4267) or (EC042_4268).
- trimethylamine N-oxide [extracellular] + H+ [extracellular] + a menaquinol [cytosol] → H2O [extracellular] + trimethylamine [extracellular] + a menaquinone [cytosol]. Trimethylamine-N-oxide reductase (menaquinone), encoded by (EC042_1073) or (EC042_1072).
Subsystem: formate to trimethylamine N-oxide electron transfer

- a menaquinone [cytosol] + 2 H+ [cytosol] + formate [extracellular] → a menaquinol [cytosol] + CO2 [extracellular] + H+ [extracellular]. formate dehydrogenase (menaquinone), encoded by (EC042_1604) or (EC042_1608) or (EC042_4266) or (EC042_1607) or (EC042_4267) or (EC042_4268).
- nitrate [cytosol] + 2 H+ [cytosol] + a menaquinol [cytosol] → nitrite [cytosol] + H2O [cytosol] + a menaquinone [cytosol] + 2 H+ [extracellular]. periplasmic nitrate reductase, encoded by (EC042_2443) or (EC042_2447) or (EC042_2445) or (EC042_2444) or (EC042_2446) or (EC042_2448) or (EC042_1282) or (EC042_1285) or (EC042_1284) or (EC042_1595) or (EC042_1283) or (EC042_1594) or (EC042_1597) or (EC042_1596).
Subsystem: nitrate reduction III (dissimilatory)

- a menaquinone [cytosol] + 2 H+ [cytosol] + formate [extracellular] → a menaquinol [cytosol] + CO2 [extracellular] + H+ [extracellular]. formate dehydrogenase (menaquinone), encoded by (EC042_1604) or (EC042_1608) or (EC042_4266) or (EC042_1607) or (EC042_4267) or (EC042_4268).
- nitrite + 6 a reduced [NrfB protein] + 8 H+ → 6 an oxidized [NrfB protein] + 2 H2O + ammonium in the extracellular. ammonia:ferricytochrome-c oxidoreductase, encoded by (EC042_4442) or (EC042_4441) or (EC042_4443).
Subsystem: formate to nitrite electron transfer

- H2O + 2 an oxidized ferredoxin [iron-sulfur] cluster + a formylmethanofuran ⇌ 2 a reduced ferredoxin [iron-sulfur] cluster + a methanofuran + CO2 + H+ in the cytosol. formylmethanofuran dehydrogenase, encoded by EC042_1842.
Subsystem: methyl-coenzyme M oxidation to CO2

- H2O + 2 an oxidized ferredoxin [iron-sulfur] cluster + a formylmethanofuran ⇌ 2 a reduced ferredoxin [iron-sulfur] cluster + a methanofuran + CO2 + H+ in the cytosol. formylmethanofuran dehydrogenase, encoded by EC042_1842.
Subsystem: methanogenesis from H2 and CO2

- geranyl diphosphate + isopentenyl diphosphate → (2E,6E)-farnesyl diphosphate + diphosphate in the cytosol. geranyltranstransferase, encoded by EC042_0459.
Subsystem: methyl phomopsenoate biosynthesis

- prenyl diphosphate + isopentenyl diphosphate → geranyl diphosphate + diphosphate in the cytosol. Dimethylallyl-diphosphate:isopentenyl-diphosphate, encoded by EC042_0459.
- geranyl diphosphate + isopentenyl diphosphate → (2E,6E)-farnesyl diphosphate + diphosphate in the cytosol. geranyltranstransferase, encoded by EC042_0459.
Subsystem: stellatic acid biosynthesis

- β-D-fructofuranose + ATP → H+ + β-D-fructofuranose 6-phosphate + ADP in the cytosol. ATP:D-fructose 6-phosphotransferase, encoded by EC042_0427.
- an [HPr protein]-Nπ-phospho-L-histidine [cytosol] + sucrose [extracellular] → an [HPr]-L-histidine [cytosol] + sucrose 6G-phosphate [cytosol]. protein-Npi-phosphohistidine-sucrose phosphotransferase, encoded by (EC042_2908) or (EC042_1789) or (EC042_1982) or (EC042_1903) or (EC042_2896) or (EC042_1902) or (EC042_2626) or (EC042_4328) or (EC042_4676) or (EC042_4675) or (EC042_2897) or (EC042_3494) or (EC042_3427) or (EC042_2326) or (EC042_1171) or (EC042_3424) or (EC042_3906) or (EC042_4323) or (EC042_3141) or (EC042_4039) or (EC042_2402) or (EC042_3434) or (EC042_1901) or (EC042_0380) or (EC042_2325) or (EC042_0707) or (EC042_3432) or (EC042_3433).
Subsystem: sucrose degradation I (sucrose phosphotransferase)

- β-D-fructofuranose + ATP → H+ + β-D-fructofuranose 6-phosphate + ADP in the cytosol. ATP:D-fructose 6-phosphotransferase, encoded by EC042_0427.
Subsystem: sucrose degradation VII (sucrose 3-dehydrogenase)

- L-fuculose 1-phosphate → glycerone phosphate + (S)-lactaldehyde in the cytosol. L-fuculose phosphate aldolase, encoded by EC042_2998.
- (S)-lactaldehyde + H2O + NAD+ → (S)-lactate + NADH + 2 H+ in the cytosol. aldehyde dehydrogenase A, encoded by (EC042_1546) or (EC042_3898).
Subsystem: lactate biosynthesis (archaea)

- 4-aminobutanoate + 2-oxoglutarate ⇌ succinate semialdehyde + L-glutamate in the cytosol. 4-aminobutyrate aminotransferase, encoded by (EC042_1430) or (EC042_2859).
- succinate semialdehyde + H2O + NADP+ → succinate + NADPH + 2 H+ in the cytosol. succinate-semialdehyde dehydrogenase [NADP+], encoded by EC042_2858.
Subsystem: 4-aminobutanoate degradation II

- 4-aminobutanoate + 2-oxoglutarate ⇌ succinate semialdehyde + L-glutamate in the cytosol. 4-aminobutyrate aminotransferase, encoded by (EC042_1430) or (EC042_2859).
- succinate semialdehyde + NAD(P)+ + H2O → NAD(P)H + succinate + 2 H+ in the cytosol. succinate-semialdehyde dehydrogenase [NADP+], encoded by EC042_2858.
Subsystem: 4-aminobutanoate degradation III

- 4-aminobutanoate + 2-oxoglutarate ⇌ succinate semialdehyde + L-glutamate in the cytosol. 4-aminobutyrate aminotransferase, encoded by (EC042_1430) or (EC042_2859).
- succinate semialdehyde + NAD+ + H2O → succinate + NADH + 2 H+ in the cytosol. Succinate-semialdehyde:NAD+ oxidoreductase, encoded by EC042_1428.
Subsystem: 4-aminobutanoate degradation I

- 4-aminobutanoate + 2-oxoglutarate ⇌ succinate semialdehyde + L-glutamate in the cytosol. 4-aminobutyrate aminotransferase, encoded by (EC042_1430) or (EC042_2859).
- succinate semialdehyde + H2O + NADP+ → succinate + NADPH + 2 H+ in the cytosol. succinate-semialdehyde dehydrogenase [NADP+], encoded by EC042_2858.
Subsystem: nicotine degradation I (pyridine pathway)

- galactarate → 5-dehydro-4-deoxy-D-glucarate + H2O in the cytosol. putative D-galactarate dehydratase/altronate hydrolase, encoded by EC042_4657.
Subsystem: D-galactarate degradation II

- aldehydo-D-galacturonate ⇌ D-tagaturonate in the cytosol. uronate isomerase, encoded by EC042_3386.
- a methyl-esterified homogalacturonan + H2O → a homogalacturonan + methanol + H+ in the cytosol. RXN-2102, encoded by EC042_0791.
Subsystem: pectin degradation II

- a 5,10-methenyltetrahydrofolate + H2O ⇌ H+ + an N10-formyltetrahydrofolate in the cytosol. bifunctional protein FolD [includes: methylenetetrahydrofolat dehydrogenase; methenyltetrahydrofolate cyclohydrolase], encoded by EC042_0572.
- an N10-formyltetrahydrofolate + N1-(5-phospho-β-D-ribosyl)glycinamide ⇌ a tetrahydrofolate + N2-formyl-N1-(5-phospho-β-D-ribosyl)glycinamide + H+ in the cytosol. phosphoribosylglycinamide formyltransferase 1, encoded by (EC042_2701) or (EC042_4372).
Subsystem: tetrahydrofolate salvage from 5,10-methenyltetrahydrofolate

- GDP-α-D-mannose → GDP-4-dehydro-α-D-rhamnose + H2O in the cytosol. GDP-mannose 4,6-dehydratase, encoded by EC042_2290.
Subsystem: GDP-D-perosamine biosynthesis

- GDP-α-D-mannose → GDP-4-dehydro-α-D-rhamnose + H2O in the cytosol. GDP-mannose 4,6-dehydratase, encoded by EC042_2290.
Subsystem: GDP-D-rhamnose biosynthesis

- GDP-α-D-mannose → GDP-4-dehydro-α-D-rhamnose + H2O in the cytosol. GDP-mannose 4,6-dehydratase, encoded by EC042_2290.
Subsystem: GDP-mycosamine biosynthesis

- GDP-α-D-mannose → GDP-4-dehydro-α-D-rhamnose + H2O in the cytosol. GDP-mannose 4,6-dehydratase, encoded by EC042_2290.
Subsystem: GDP-N-formyl-alpha-D-perosamine biosynthesis

- GDP-α-D-mannose → GDP-4-dehydro-α-D-rhamnose + H2O in the cytosol. GDP-mannose 4,6-dehydratase, encoded by EC042_2290.
Subsystem: GDP-6-deoxy-D-talose biosynthesis

- GDP-α-D-mannose → GDP-4-dehydro-α-D-rhamnose + H2O in the cytosol. GDP-mannose 4,6-dehydratase, encoded by EC042_2290.
Subsystem: PWY-8225

- D-glycerate + ATP → H+ + 2-phospho-D-glycerate + ADP in the cytosol. glycerate kinase 2, encoded by (EC042_3414) or (EC042_0557).
Subsystem: 2-O-alpha-mannosyl-D-glycerate degradation

- UDP-N-acetyl-α-D-glucosamine + di-trans,octa-cis-undecaprenyl phosphate → α-D-GlcNAc-PP-Und + UMP in the cytosol. undecaprenyl-phosphate alpha-N-acetylglucosaminyltransferase, encoded by EC042_4161.
Subsystem: Shigella boydii serotype 6 O antigen biosynthesis

- UDP-N-acetyl-α-D-glucosamine + di-trans,octa-cis-undecaprenyl phosphate → α-D-GlcNAc-PP-Und + UMP in the cytosol. undecaprenyl-phosphate alpha-N-acetylglucosaminyltransferase, encoded by EC042_4161.
Subsystem: Escherichia coli serotype O:107 O antigen biosynthesis

- UDP-N-acetyl-α-D-glucosamine + di-trans,octa-cis-undecaprenyl phosphate → α-D-GlcNAc-PP-Und + UMP in the cytosol. undecaprenyl-phosphate alpha-N-acetylglucosaminyltransferase, encoded by EC042_4161.
Subsystem: Escherichia coli serotype O:169 O antigen biosynthesis

- UDP-N-acetyl-α-D-glucosamine + di-trans,octa-cis-undecaprenyl phosphate → α-D-GlcNAc-PP-Und + UMP in the cytosol. undecaprenyl-phosphate alpha-N-acetylglucosaminyltransferase, encoded by EC042_4161.
Subsystem: Escherichia coli serotype O:77/Salmonella enterica serotype O:6,14 O antigen biosynthesis

- UDP-N-acetyl-α-D-glucosamine + di-trans,octa-cis-undecaprenyl phosphate → α-D-GlcNAc-PP-Und + UMP in the cytosol. undecaprenyl-phosphate alpha-N-acetylglucosaminyltransferase, encoded by EC042_4161.
Subsystem: Escherichia coli serotype O:177 O antigen biosynthesis

- UDP-N-acetyl-α-D-glucosamine + di-trans,octa-cis-undecaprenyl phosphate → α-D-GlcNAc-PP-Und + UMP in the cytosol. undecaprenyl-phosphate alpha-N-acetylglucosaminyltransferase, encoded by EC042_4161.
Subsystem: Escherichia coli serotype O:7 O antigen biosynthesis

- UDP-N-acetyl-α-D-glucosamine + di-trans,octa-cis-undecaprenyl phosphate → α-D-GlcNAc-PP-Und + UMP in the cytosol. undecaprenyl-phosphate alpha-N-acetylglucosaminyltransferase, encoded by EC042_4161.
- UDP-N-acetyl-α-D-glucosamine ⇌ UDP-N-acetyl-α-D-mannosamine in the cytosol. UDP-N-acetyl-D-glucosamine 2-epimerase, encoded by EC042_4163.
Subsystem: Escherichia coli serotype O:85/Salmonella enterica serotype O:17 O antigen biosynthesis

- UDP-N-acetyl-α-D-glucosamine + di-trans,octa-cis-undecaprenyl phosphate → α-D-GlcNAc-PP-Und + UMP in the cytosol. undecaprenyl-phosphate alpha-N-acetylglucosaminyltransferase, encoded by EC042_4161.
Subsystem: Escherichia coli serotype O:128 O antigen biosynthesis

- UDP-N-acetyl-α-D-glucosamine + di-trans,octa-cis-undecaprenyl phosphate → α-D-GlcNAc-PP-Und + UMP in the cytosol. undecaprenyl-phosphate alpha-N-acetylglucosaminyltransferase, encoded by EC042_4161.
Subsystem: Escherichia coli serotype O:157/Salmonella enterica serotype O:30 O antigen biosynthesis

- UDP-N-acetyl-α-D-glucosamine + di-trans,octa-cis-undecaprenyl phosphate → α-D-GlcNAc-PP-Und + UMP in the cytosol. undecaprenyl-phosphate alpha-N-acetylglucosaminyltransferase, encoded by EC042_4161.
Subsystem: Escherichia coli serotype O:117 O antigen biosynthesis

- UDP-N-acetyl-α-D-glucosamine + di-trans,octa-cis-undecaprenyl phosphate → α-D-GlcNAc-PP-Und + UMP in the cytosol. undecaprenyl-phosphate alpha-N-acetylglucosaminyltransferase, encoded by EC042_4161.
Subsystem: Escherichia coli serotype O:149/Shigella boydii serotype O1 O antigen biosynthesis

- UDP-N-acetyl-α-D-glucosamine + di-trans,octa-cis-undecaprenyl phosphate → α-D-GlcNAc-PP-Und + UMP in the cytosol. undecaprenyl-phosphate alpha-N-acetylglucosaminyltransferase, encoded by EC042_4161.
Subsystem: Salmonella enterica serotype O:39 O antigen biosynthesis

- UDP-N-acetyl-α-D-glucosamine + di-trans,octa-cis-undecaprenyl phosphate → α-D-GlcNAc-PP-Und + UMP in the cytosol. undecaprenyl-phosphate alpha-N-acetylglucosaminyltransferase, encoded by EC042_4161.
Subsystem: Escherichia coli serotype O:127 O antigen biosynthesis

- UDP-N-acetyl-α-D-glucosamine + di-trans,octa-cis-undecaprenyl phosphate → α-D-GlcNAc-PP-Und + UMP in the cytosol. undecaprenyl-phosphate alpha-N-acetylglucosaminyltransferase, encoded by EC042_4161.
Subsystem: Escherichia coli serotype O:15 O antigen biosynthesis

- UDP-N-acetyl-α-D-glucosamine + di-trans,octa-cis-undecaprenyl phosphate → α-D-GlcNAc-PP-Und + UMP in the cytosol. undecaprenyl-phosphate alpha-N-acetylglucosaminyltransferase, encoded by EC042_4161.
Subsystem: Salmonella enterica serotype O:18 O antigen biosynthesis

- UDP-N-acetyl-α-D-glucosamine + di-trans,octa-cis-undecaprenyl phosphate → α-D-GlcNAc-PP-Und + UMP in the cytosol. undecaprenyl-phosphate alpha-N-acetylglucosaminyltransferase, encoded by EC042_4161.
Subsystem: Escherichia coli serotype O:49 O antigen biosynthesis

- UDP-N-acetyl-α-D-glucosamine + di-trans,octa-cis-undecaprenyl phosphate → α-D-GlcNAc-PP-Und + UMP in the cytosol. undecaprenyl-phosphate alpha-N-acetylglucosaminyltransferase, encoded by EC042_4161.
Subsystem: Escherichia coli serotype O:21/Salmonella enterica serotype O:38 O antigen biosynthesis

- UDP-N-acetyl-α-D-glucosamine + di-trans,octa-cis-undecaprenyl phosphate → α-D-GlcNAc-PP-Und + UMP in the cytosol. undecaprenyl-phosphate alpha-N-acetylglucosaminyltransferase, encoded by EC042_4161.
Subsystem: Escherichia coli serotype O:2 O antigen biosynthesis

- UDP-N-acetyl-α-D-glucosamine + di-trans,octa-cis-undecaprenyl phosphate → α-D-GlcNAc-PP-Und + UMP in the cytosol. undecaprenyl-phosphate alpha-N-acetylglucosaminyltransferase, encoded by EC042_4161.
Subsystem: Salmonella enterica serotype O:6,7 O antigen biosynthesis

- UDP-N-acetyl-α-D-glucosamine + di-trans,octa-cis-undecaprenyl phosphate → α-D-GlcNAc-PP-Und + UMP in the cytosol. undecaprenyl-phosphate alpha-N-acetylglucosaminyltransferase, encoded by EC042_4161.
- UDP-N-acetyl-α-D-glucosamine ⇌ UDP-N-acetyl-α-D-mannosamine in the cytosol. UDP-N-acetyl-D-glucosamine 2-epimerase, encoded by EC042_4163.
Subsystem: Escherichia coli serotype O:1B/Salmonella enterica serotype O:42 O antigen biosynthesis

- UDP-N-acetyl-α-D-glucosamine + di-trans,octa-cis-undecaprenyl phosphate → α-D-GlcNAc-PP-Und + UMP in the cytosol. undecaprenyl-phosphate alpha-N-acetylglucosaminyltransferase, encoded by EC042_4161.
Subsystem: Escherichia coli serotype O:9 O antigen biosynthesis

- UDP-N-acetyl-α-D-glucosamine + di-trans,octa-cis-undecaprenyl phosphate → α-D-GlcNAc-PP-Und + UMP in the cytosol. undecaprenyl-phosphate alpha-N-acetylglucosaminyltransferase, encoded by EC042_4161.
- UDP-N-acetyl-α-D-glucosamine ⇌ UDP-N-acetyl-α-D-mannosamine in the cytosol. UDP-N-acetyl-D-glucosamine 2-epimerase, encoded by EC042_4163.
Subsystem: Salmonella enterica serotype O:54 O antigen biosynthesis

- UDP-N-acetyl-α-D-glucosamine + di-trans,octa-cis-undecaprenyl phosphate → α-D-GlcNAc-PP-Und + UMP in the cytosol. undecaprenyl-phosphate alpha-N-acetylglucosaminyltransferase, encoded by EC042_4161.
Subsystem: Escherichia coli serotype O:183/Shigella boydii serotype O:10 O antigen biosynthesis

- UDP-N-acetyl-α-D-glucosamine + di-trans,octa-cis-undecaprenyl phosphate → α-D-GlcNAc-PP-Und + UMP in the cytosol. undecaprenyl-phosphate alpha-N-acetylglucosaminyltransferase, encoded by EC042_4161.
Subsystem: Escherichia coli serotype O:86 O antigen biosynthesis

- UDP-N-acetyl-α-D-glucosamine + di-trans,octa-cis-undecaprenyl phosphate → α-D-GlcNAc-PP-Und + UMP in the cytosol. undecaprenyl-phosphate alpha-N-acetylglucosaminyltransferase, encoded by EC042_4161.
Subsystem: Salmonella enterica serotype O:13 O antigen biosynthesis

- UDP-N-acetyl-α-D-glucosamine + di-trans,octa-cis-undecaprenyl phosphate → α-D-GlcNAc-PP-Und + UMP in the cytosol. undecaprenyl-phosphate alpha-N-acetylglucosaminyltransferase, encoded by EC042_4161.
Subsystem: Escherichia coli serotype O:71/Salmonella enterica serotype O:28ac O antigen biosynthesis

- UDP-N-acetyl-α-D-glucosamine + di-trans,octa-cis-undecaprenyl phosphate → α-D-GlcNAc-PP-Und + UMP in the cytosol. undecaprenyl-phosphate alpha-N-acetylglucosaminyltransferase, encoded by EC042_4161.
Subsystem: Escherichia coli serotype O:50 O antigen biosynthesis

- UDP-N-acetyl-α-D-glucosamine + di-trans,octa-cis-undecaprenyl phosphate → α-D-GlcNAc-PP-Und + UMP in the cytosol. undecaprenyl-phosphate alpha-N-acetylglucosaminyltransferase, encoded by EC042_4161.
Subsystem: Escherichia coli serotype O:152 O antigen biosynthesis

- UDP-N-acetyl-α-D-glucosamine + di-trans,octa-cis-undecaprenyl phosphate → α-D-GlcNAc-PP-Und + UMP in the cytosol. undecaprenyl-phosphate alpha-N-acetylglucosaminyltransferase, encoded by EC042_4161.
Subsystem: Escherichia coli serotype O:52 O antigen biosynthesis

- UDP-N-acetyl-α-D-glucosamine + di-trans,octa-cis-undecaprenyl phosphate → α-D-GlcNAc-PP-Und + UMP in the cytosol. undecaprenyl-phosphate alpha-N-acetylglucosaminyltransferase, encoded by EC042_4161.
Subsystem: Escherichia coli serotype O:111/Salmonella enterica serotype O:35 O antigen biosynthesis

- UDP-N-acetyl-α-D-glucosamine + di-trans,octa-cis-undecaprenyl phosphate → α-D-GlcNAc-PP-Und + UMP in the cytosol. undecaprenyl-phosphate alpha-N-acetylglucosaminyltransferase, encoded by EC042_4161.
Subsystem: Escherichia coli serotype O:9a O antigen biosynthesis

- UDP-N-acetyl-α-D-glucosamine + di-trans,octa-cis-undecaprenyl phosphate → α-D-GlcNAc-PP-Und + UMP in the cytosol. undecaprenyl-phosphate alpha-N-acetylglucosaminyltransferase, encoded by EC042_4161.
Subsystem: Escherichia coli serotype O:8 O antigen biosynthesis

- UDP-N-acetyl-α-D-glucosamine + di-trans,octa-cis-undecaprenyl phosphate → α-D-GlcNAc-PP-Und + UMP in the cytosol. undecaprenyl-phosphate alpha-N-acetylglucosaminyltransferase, encoded by EC042_4161.
Subsystem: Escherichia coli serotype O:51/Salmonella enterica serotype O:57 O antigen biosynthesis

- UDP-N-acetyl-α-D-glucosamine + di-trans,octa-cis-undecaprenyl phosphate → α-D-GlcNAc-PP-Und + UMP in the cytosol. undecaprenyl-phosphate alpha-N-acetylglucosaminyltransferase, encoded by EC042_4161.
Subsystem: Escherichia coli serotype O:104 O antigen biosynthesis

- UDP-N-acetyl-α-D-glucosamine + di-trans,octa-cis-undecaprenyl phosphate → α-D-GlcNAc-PP-Und + UMP in the cytosol. undecaprenyl-phosphate alpha-N-acetylglucosaminyltransferase, encoded by EC042_4161.
Subsystem: Escherichia coli serotype O:55/Salmonella enterica serotype O:50 O antigen biosynthesis

- UDP-N-acetyl-α-D-glucosamine + di-trans,octa-cis-undecaprenyl phosphate → α-D-GlcNAc-PP-Und + UMP in the cytosol. undecaprenyl-phosphate alpha-N-acetylglucosaminyltransferase, encoded by EC042_4161.
Subsystem: Escherichia coli serotype O:56 O antigen biosynthesis

- α-D-glucopyranose 1-phosphate + H+ + UTP ⇌ UDP-α-D-glucose + diphosphate in the cytosol. UTP-glucose-1-phosphate uridylyltransferase, encoded by (EC042_1291) or (EC042_2279).
- α-D-glucopyranose 1-phosphate ⇌ D-glucopyranose 6-phosphate in the cytosol. phosphoglucomutase, encoded by EC042_0716.
Subsystem: UDP-alpha-D-glucose biosynthesis I

- D-glucarate → H2O + 5-dehydro-4-deoxy-D-glucarate in the cytosol. glucarate dehydratase-related protein, encoded by (EC042_2985) or (EC042_2986).
Subsystem: D-glucarate degradation II

- D-glucopyranose + ATP → ADP + H+ + D-glucopyranose 6-phosphate in the cytosol. Glucokinase, encoded by (EC042_1189) or (EC042_3506) or (EC042_1256) or (EC042_1742) or (EC042_2607) or (EC042_1255) or (EC042_0704).
- α-D-glucopyranose 1-phosphate ⇌ D-glucopyranose 6-phosphate in the cytosol. phosphoglucomutase, encoded by EC042_0716.
Subsystem: GDP-glucose biosynthesis

- D-glucopyranose + ATP → ADP + H+ + D-glucopyranose 6-phosphate in the cytosol. Glucokinase, encoded by (EC042_1189) or (EC042_3506) or (EC042_1256) or (EC042_1742) or (EC042_2607) or (EC042_1255) or (EC042_0704).
- α,α-trehalose + H2O → β-D-glucopyranose + α-D-glucopyranose in the cytosol. cytoplasmic trehalase, encoded by (EC042_1253) or (EC042_3814).
Subsystem: trehalose degradation II (cytosolic)

- D-glucopyranose + ATP → ADP + H+ + D-glucopyranose 6-phosphate in the cytosol. Glucokinase, encoded by (EC042_1189) or (EC042_3506) or (EC042_1256) or (EC042_1742) or (EC042_2607) or (EC042_1255) or (EC042_0704).
Subsystem: trehalose degradation IV

- D-glucopyranose + ATP → ADP + H+ + D-glucopyranose 6-phosphate in the cytosol. Glucokinase, encoded by (EC042_1189) or (EC042_3506) or (EC042_1256) or (EC042_1742) or (EC042_2607) or (EC042_1255) or (EC042_0704).
- α-D-glucopyranose 1-phosphate ⇌ D-glucopyranose 6-phosphate in the cytosol. phosphoglucomutase, encoded by EC042_0716.
Subsystem: trehalose degradation V

- α,α-trehalose 6-phosphate + H2O → D-glucopyranose 6-phosphate + D-glucopyranose in the cytosol. trehalose-6-phosphate hydrolase, encoded by EC042_4717.
- D-glucopyranose + ATP → ADP + H+ + D-glucopyranose 6-phosphate in the cytosol. Glucokinase, encoded by (EC042_1189) or (EC042_3506) or (EC042_1256) or (EC042_1742) or (EC042_2607) or (EC042_1255) or (EC042_0704).
Subsystem: trehalose degradation I (low osmolarity)

- D-gluconate + NAD(P)+ ⇌ 5-dehydro-D-gluconate + NAD(P)H + H+ in the cytosol. putative short chain dehydrogenase, encoded by EC042_2967.
- ATP + D-gluconate → ADP + H+ + D-gluconate 6-phosphate in the cytosol. thermoresistant gluconokinase, encoded by (EC042_3766) or (EC042_3703).
Subsystem: L-idonate degradation

- ATP + D-gluconate → ADP + H+ + D-gluconate 6-phosphate in the cytosol. thermoresistant gluconokinase, encoded by (EC042_3766) or (EC042_3703).
Subsystem: D-gluconate degradation

- D-glucono-1,5-lactone + H2O → H+ + D-gluconate in the cytosol. D-Glucono-1,5-lactone lactonohydrolase, no gene assigned.
- ATP + D-gluconate → ADP + H+ + D-gluconate 6-phosphate in the cytosol. thermoresistant gluconokinase, encoded by (EC042_3766) or (EC042_3703).
Subsystem: sorbitol biosynthesis II

- D-glucono-1,5-lactone + H2O → H+ + D-gluconate in the cytosol. D-Glucono-1,5-lactone lactonohydrolase, no gene assigned.
- a ubiquinone [cytosol] + D-glucopyranose [extracellular] → an ubiquinol [cytosol] + D-glucono-1,5-lactone [extracellular]. quinoprotein glucose dehydrogenase, encoded by (EC042_0928) or (EC042_0123).
Subsystem: glucose degradation (oxidative)

- α-D-glucosamine 6-phosphate + H2O ⇌ β-D-fructofuranose 6-phosphate + ammonium in the cytosol. glucosamine-6-phosphate isomerase, encoded by EC042_0706.
- N-acetyl-D-glucosamine 6-phosphate + H2O → D-glucosamine 6-phosphate + acetate in the cytosol. N-acetylglucosamine-6-phosphate deacetylase, encoded by (EC042_0705) or (EC042_3428).
Subsystem: N-acetylglucosamine degradation I

- NAD(P)+ + H2O + L-glutamate ⇌ NAD(P)H + 2-oxoglutarate + ammonium + H+ in the cytosol. L-Glutamate:NAD+ oxidoreductase (deaminating), encoded by EC042_1926.
Subsystem: L-glutamate biosynthesis II